One subsystem of P1_D9 (Mvgnu/glyclact), a genome-scale metabolic model of an organism or community that the file does not name: 211 reactions and 239 genes.
The model file names no subsystems; reactions are grouped by the subsystem or pathway that their identifiers have in BiGG, VMH, KEGG or MetaCyc, so a group may be only a fragment of its pathway.

- (S)-Propane-1,2-diol [extracellular space] <=> (S)-Propane-1,2-diol [cytosol]. S-Propane-1,2-diol facilitated transport, encoded by CLLMHNFB_03487.
- H+ + L-Lactaldehyde + NADH <=> (S)-Propane-1,2-diol + NAD+ in the cytosol. Lacaldehyde reductase (S-propane-1,2-diol forming) (EC 1.1.1.77), encoded by CLLMHNFB_03891 or CLLMHNFB_04358.
- (S)-Propane-1,2-diol => H2O + Propanal in the cytosol. Propanediol dehydratase (EC 4.2.1.28), encoded by (CLLMHNFB_03490 and CLLMHNFB_03491 and CLLMHNFB_03492) or (CLLMHNFB_03490 and CLLMHNFB_03491 and CLLMHNFB_03492 and CLLMHNFB_03493 and CLLMHNFB_03494).
- H2O + NADP+ + Propanal => 2 H+ + NADPH + Propionate (n-C3:0) in the cytosol. Aldehyde dehydrogenase (propanal, NADP), encoded by CLLMHNFB_01496 or CLLMHNFB_02028 or CLLMHNFB_02938.
- ATP + CoA + Propionate (n-C3:0) => ADP + Phosphate + Propanoyl-CoA in the cytosol. Acetate-CoA ligase (ADP-forming) (EC 6.2.1.13), encoded by CLLMHNFB_01031 or CLLMHNFB_04403.
- H2O + Oxaloacetate + Propanoyl-CoA => 2-Methylcitrate + CoA + H+ in the cytosol. 2-methylcitrate synthase (EC 2.3.3.5), encoded by CLLMHNFB_01029.
- 2-Methylcitrate => Cis-2-Methylaconitate + H2O in the cytosol. 2-methylcitrate dehydratase (EC 4.2.1.79), encoded by CLLMHNFB_01030.
- Cis-2-Methylaconitate + H2O <=> Methylisocitrate in the cytosol. 2-methylisocitrate dehydratase (EC 4.2.1.99), encoded by CLLMHNFB_01753.
- Methylisocitrate <=> Pyruvate + Succinate in the cytosol. Methylisocitrate lyase (EC 4.1.3.30), encoded by CLLMHNFB_01028.
- 2-dehydro-3-deoxy-D-arabinonate <=> Glycolaldehyde + Pyruvate in the cytosol. 2-dehydro-3-deoxy-D-arabinonate Aldolase, encoded by CLLMHNFB_04097 or CLLMHNFB_04346.
- 2-Dehydro-3-deoxy-D-galactonate 6-phosphate <=> Glyceraldehyde 3-phosphate + Pyruvate in the cytosol. 2-dehydro-3-deoxy-6-phosphogalactonate aldolase (EC 4.1.2.21, 4.1.2.55), encoded by CLLMHNFB_04361.
- Glyceraldehyde 3-phosphate + H2O => D-Glyceraldehyde + Phosphate in the cytosol. Glyceraldehyde-3-phosphate phosphatase, encoded by CLLMHNFB_00670.
- D-Glyceraldehyde + H+ + NADH <=> Glycerol + NAD+ in the cytosol. Alcohol dehydrogenase (glycerol) (EC 1.1.1.21, 1.1.1.72), encoded by CLLMHNFB_02756 or CLLMHNFB_02892 or CLLMHNFB_04112 or CLLMHNFB_04358.
- Glycerol + NAD+ => Dihydroxyacetone + H+ + NADH in the cytosol. Glycerol dehydrogenase (EC 1.1.1.6), encoded by CLLMHNFB_01304 or CLLMHNFB_03007 or CLLMHNFB_04057.
- Dihydroxyacetone + Phosphoenolpyruvate => Dihydroxyacetone phosphate + Pyruvate in the cytosol. Dihydroxyacetone phosphotransferase (EC 2.7.1.121), encoded by CLLMHNFB_04055 or (CLLMHNFB_03220 and CLLMHNFB_03221 and CLLMHNFB_03222 and CLLMHNFB_03699 and CLLMHNFB_03700).
- Dihydroxyacetone phosphate + H2O => Dihydroxyacetone + Phosphate in the cytosol. Alkaline phosphatase (EC 3.1.3.1, 3.1.3.2), encoded by CLLMHNFB_02305 or CLLMHNFB_04170.
- L-Fuculose 1-phosphate <=> Dihydroxyacetone phosphate + L-Lactaldehyde in the cytosol. L-fuculose 1-phosphate aldolase (EC 4.1.2.17), encoded by CLLMHNFB_00069 or CLLMHNFB_03890.
- Glycerol 3-phosphate + NADP+ <=> Dihydroxyacetone phosphate + H+ + NADPH in the cytosol. Glycerol-3-phosphate dehydrogenase (NADP) (EC 1.1.1.94), encoded by CLLMHNFB_02010.
- L-Rhamnulose 1-phosphate <=> Dihydroxyacetone phosphate + L-Lactaldehyde in the cytosol. Rhamnulose-1-phosphate aldolase (EC 4.1.2.19), encoded by CLLMHNFB_04111.
- D-Tagatose 1,6-biphosphate <=> Dihydroxyacetone phosphate + Glyceraldehyde 3-phosphate in the cytosol. Tagatose-bisphosphate aldolase (EC 4.1.2.40), encoded by CLLMHNFB_01961 or CLLMHNFB_04388 or (CLLMHNFB_03068 and CLLMHNFB_03069).
- H2O + L-Lactaldehyde + NAD+ => 2 H+ + L-Lactate + NADH in the cytosol. Lactaldehyde dehydrogenase (EC 1.2.1.22), encoded by CLLMHNFB_02764.
- ATP + Glycerol => ADP + Glycerol 3-phosphate + H+ in the cytosol. Glycerol kinase (EC 2.7.1.30), encoded by CLLMHNFB_01277 or CLLMHNFB_04079.
- Glycerol 3-phosphate + H2O => Glycerol + Phosphate in the cytosol. Glycerol-3-phosphatase (EC 3.1.3.2, 3.1.3.21), encoded by CLLMHNFB_00009 or CLLMHNFB_00196.
- Propanoyl-CoA + Succinate => Propionate (n-C3:0) + Succinyl-CoA in the cytosol. Propanoyl-CoA: succinate CoA-transferase (EC 2.8.3.1), encoded by CLLMHNFB_03807.
- ADP + Propanoyl phosphate <=> ATP + Propionate (n-C3:0) in the cytosol. Propionate kinase (EC 2.7.2.15), encoded by CLLMHNFB_02326 or CLLMHNFB_03057 or CLLMHNFB_03507.
- Succinyl-CoA => (S)-Methylmalonyl-CoA in the cytosol. Methylmalonyl-CoA mutase, encoded by CLLMHNFB_03804.
- H+ + (S)-Methylmalonyl-CoA => CO2 + Propanoyl-CoA in the cytosol. Methylmalonyl-CoA decarboxylase (EC 4.1.1.41, 4.1.1.9), encoded by CLLMHNFB_03806.
- NADP+ + Propanoyl-CoA <=> H+ + NADPH + Propenoyl-CoA in the cytosol. Propanoyl-CoA:NADP+ 2-oxidoreductase (EC 1.3.1.-, 1.3.1.84), encoded by CLLMHNFB_03181.
- Phosphate + Propanoyl-CoA => CoA + Propanoyl phosphate in the cytosol. Phosphate acetyltransferase (EC 2.3.1.222, 2.3.1.8), encoded by CLLMHNFB_02325 or CLLMHNFB_03497.
- (R)-Methylmalonyl-CoA <=> (S)-Methylmalonyl-CoA in the cytosol. Methylmalonyl-CoA epimerase (EC 5.1.99.1), no gene assigned.
- Succinyl-CoA => (R)-Methylmalonyl-CoA in the cytosol. Methylmalonyl-CoA mutase (EC 5.4.99.2), encoded by CLLMHNFB_03804.
- 3-Hydroxypropanal + H+ + NADPH <=> 1,3-Propanediol + NADP+ in the cytosol. 1,3-propanediol dehydrogenase, encoded by CLLMHNFB_02938.
- 2-Dehydro-D-gluconate + H+ + NADH => D-Gluconate + NAD+ in the cytosol. 2-dehydro-D-gluconate reductase (NADH), encoded by CLLMHNFB_02051.
- D-Gluconate + NAD+ <=> 5-Dehydro-D-gluconate + H+ + NADH in the cytosol. 5-keto-D-gluconate 5-reductase, encoded by CLLMHNFB_01493 or CLLMHNFB_03739.
- 5-Dehydro-D-gluconate + H+ + NADPH => D-Gluconate + NADP+ in the cytosol. 5-dehydro-D-gluconate reductase (EC 1.1.1.69), encoded by CLLMHNFB_00976 or CLLMHNFB_01493.
- ATP + D-Gluconate => 6-Phospho-D-gluconate + ADP + H+ in the cytosol. Gluconokinase (EC 2.7.1.12), encoded by CLLMHNFB_01495 or CLLMHNFB_02165.
- 6-Phospho-D-gluconate + H2O => D-Gluconate + Phosphate in the cytosol. Phosphogluconate phosphatase, encoded by CLLMHNFB_01864 or CLLMHNFB_04170.
- 5-Dehydro-D-gluconate + H+ + NADH <=> L-Idonate + NAD+ in the cytosol. L-idonate 5-dehydrogenase (EC 1.1.1.264, 1.1.1.366), encoded by CLLMHNFB_01494.
- 5-Dehydro-D-gluconate + H+ + NADPH => L-Idonate + NADP+ in the cytosol. L-indonate 5-dehydrogenase (NADP) (EC 1.1.1.264), encoded by CLLMHNFB_01494.
- 2-Dehydro-D-gluconate + H+ + NADPH => D-Gluconate + NADP+ in the cytosol. 2-dehydro-D-gluconate reductase (NADPH) (EC 1.1.1.215), encoded by CLLMHNFB_02051.
- 2-Hydroxyhepta-2-4-dienedioate + H2O => 2,4-Dihydroxyhept-2-enedioate in the cytosol. 2hh24dd hydratase, no gene assigned.
- 2,4-Dihydroxyhept-2-enedioate => Pyruvate + Succinic semialdehyde in the cytosol. 2,4-dihydroxyhept-2-ene-1,7-dioic acid aldolase (EC 4.1.2.52), encoded by CLLMHNFB_02372.
- 3-hydroxycinnamic acid + H+ + NADH + O2 => 2,3-dihydroxicinnamic acid + H2O + NAD+ in the cytosol. 3-hydroxycinnamate hydroxylase (EC 1.14.13.127), encoded by CLLMHNFB_01041.
- 2,3-dihydroxicinnamic acid + O2 => H+ + 2-hydroxy-6-ketononatrienedioate in the cytosol. 2,3-dihydroxycinnamate 1,2-dioxygenase (EC 1.13.11.16), encoded by CLLMHNFB_01042.
- H2O + 2-hydroxy-6-ketononatrienedioate => Fumarate + H+ + 2-Oxopent-4-enoate in the cytosol. 2-hydroxy-6-ketononotrienedioate hydrolase (EC 3.7.1.14), encoded by CLLMHNFB_01043.
- H2O + 2-Oxopent-4-enoate => 4-Hydroxy-2-oxopentanoate in the cytosol. 2-oxopent-4-enoate hydratase (EC 4.2.1.80), encoded by CLLMHNFB_01044.
- 4-Hydroxy-2-oxopentanoate => Acetaldehyde + Pyruvate in the cytosol. 4-hydroxy-2-oxopentanoate aldolase (EC 4.1.2.n4, 4.1.3.39), encoded by CLLMHNFB_01046.
- Acetaldehyde + H2O + NAD+ => Acetate + 2 H+ + NADH in the cytosol. Aldehyde dehydrogenase (acetaldehyde, NAD) (EC 1.2.1.3, 1.2.1.5), encoded by CLLMHNFB_01006.
- Acetaldehyde + H2O + NADP+ => Acetate + 2 H+ + NADPH in the cytosol. Aldehyde dehydrogenase (acetaldehyde, NADP) (EC 1.2.1.-, 1.2.1.4, 1.2.1.5), encoded by CLLMHNFB_01205 or CLLMHNFB_01496 or CLLMHNFB_02028 or CLLMHNFB_02938.
- 3-(3-hydroxy-phenyl)propionate + H+ + NADH + O2 => 3-(2,3-Dihydroxyphenyl)propanoate + H2O + NAD+ in the cytosol. 3-(3-hydroxy-phenyl)propionate hydroxylase (EC 1.14.13.127), encoded by CLLMHNFB_01041.
- 3-(2,3-Dihydroxyphenyl)propanoate + O2 => H+ + 2-Hydroxy-6-oxonona-2,4-diene-1,9-dioate in the cytosol. 2,3-dihydroxypheylpropionate 1,2-dioxygenase (EC 1.13.11.16), encoded by CLLMHNFB_01042.
- H2O + 2-Hydroxy-6-oxonona-2,4-diene-1,9-dioate => H+ + 2-Oxopent-4-enoate + Succinate in the cytosol. 2-hydroxy-6-ketonona-2,4-dienedioic acid hydrolase (EC 3.7.1.14), encoded by CLLMHNFB_01043.
- 1,4-alpha-D-glucan => Maltohexaose in the cytosol. Alpha-amylase, encoded by CLLMHNFB_03423.
- Maltose + Maltohexaose => D-Glucose + Maltoheptaose in the cytosol. Amylomaltase (maltohexaose) (EC 2.4.1.25), encoded by CLLMHNFB_02182.
- D-Glucose <=> D-Fructose in the cytosol. Xylose isomerase (EC 5.3.1.5), encoded by CLLMHNFB_02038.
- ATP + D-Fructose => ADP + D-Fructose 6-phosphate + H+ in the cytosol. Hexokinase (D-fructose:ATP) (EC 2.7.1.1, 2.7.1.4), encoded by CLLMHNFB_00987 or CLLMHNFB_01078 or CLLMHNFB_04389 or CLLMHNFB_04474.
- D-Fructose 6-phosphate + H2O => D-Fructose + Phosphate in the cytosol. D-fructose 6-phosphate phosphatase, encoded by CLLMHNFB_00196 or CLLMHNFB_01879 or CLLMHNFB_02329 or CLLMHNFB_04170 or CLLMHNFB_04492.
- D-Mannitol 1-phosphate + NAD+ <=> D-Fructose 6-phosphate + H+ + NADH in the cytosol. Mannitol-1-phosphate 5-dehydrogenase (EC 1.1.1.17), encoded by CLLMHNFB_02020 or CLLMHNFB_02098.
- D-Mannose 6-phosphate <=> D-Fructose 6-phosphate in the cytosol. Mannose-6-phosphate isomerase (EC 5.3.1.8), encoded by CLLMHNFB_01655 or CLLMHNFB_02587.
- NAD+ + D-Sorbitol 6-phosphate <=> D-Fructose 6-phosphate + H+ + NADH in the cytosol. Sorbitol-6-phosphate dehydrogenase (EC 1.1.1.140), encoded by CLLMHNFB_04021.
- H2O + Maltoheptaose => D-Glucose + Maltohexaose in the cytosol. Maltodextrin glucosidase (maltoheptaose) (EC 3.2.1.20), encoded by CLLMHNFB_01086 or CLLMHNFB_03022.
- H2O + Maltohexaose => D-Glucose + Maltopentaose in the cytosol. Maltodextrin glucosidase (maltohexaose) (EC 3.2.1.20), encoded by CLLMHNFB_01086 or CLLMHNFB_03022.
- Maltose + Maltopentaose => D-Glucose + Maltohexaose in the cytosol. Amylomaltase (maltopentaose) (EC 2.4.1.25), encoded by CLLMHNFB_02182.
- Maltohexaose + Phosphate <=> D-Glucose 1-phosphate + Maltopentaose in the cytosol. Maltodextrin phosphorylase (maltohexaose) (EC 2.4.1.1), encoded by CLLMHNFB_02181.
- Maltopentaose + Phosphate <=> D-Glucose 1-phosphate + Maltotetraose in the cytosol. Maltodextrin phosphorylase (maltopentaose) (EC 2.4.1.1), encoded by CLLMHNFB_02181.
- Maltoheptaose + Phosphate <=> D-Glucose 1-phosphate + Maltohexaose in the cytosol. Maltodextrin phosphorylase (maltoheptaose) (EC 2.4.1.1), encoded by CLLMHNFB_02181.
- D-Glucose 1-phosphate <=> D-Glucose 6-phosphate in the cytosol. Phosphoglucomutase (EC 5.4.2.2, 5.4.2.5, 5.4.2.8), encoded by CLLMHNFB_00029 or CLLMHNFB_02821 or CLLMHNFB_03027 or CLLMHNFB_04170.
- Fructoselysine Phosphate + H2O <=> D-Glucose 6-phosphate + L-Lysine in the cytosol. Fructoselysine phosphate deglycase, no gene assigned.
- D-Glucose 6-phosphate + UDPglucose => H+ + Alpha,alpha'-Trehalose 6-phosphate + UDP in the cytosol. Alpha,alpha-trehalose-phosphate synthase (UDP-forming) (EC 2.4.1.15), encoded by CLLMHNFB_03378.
- H2O + Alpha,alpha'-Trehalose 6-phosphate => D-Glucose 6-phosphate + D-Glucose in the cytosol. Trehalose-6-phosphate hydrolase (EC 3.2.1.122, 3.2.1.93), encoded by CLLMHNFB_01459 or CLLMHNFB_03022.
- H2O + Alpha,alpha'-Trehalose 6-phosphate => Phosphate + Trehalose in the cytosol. Trehalose-phosphatase (EC 3.1.3.12), encoded by CLLMHNFB_03379.
- Trehalose <=> Maltose in the cytosol. Maltose trehalose isomerase (EC 5.4.99.16), encoded by CLLMHNFB_02829.
- Maltose + Maltotriose => D-Glucose + Maltotetraose in the cytosol. Amylomaltase (maltotriose) (EC 2.4.1.25), encoded by CLLMHNFB_02182.
- Maltose + Maltotetraose => D-Glucose + Maltopentaose in the cytosol. Amylomaltase (maltotetraose) (EC 2.4.1.25), encoded by CLLMHNFB_02182.
- H2O + Maltopentaose => D-Glucose + Maltotetraose in the cytosol. Maltodextrin glucosidase (maltopentaose) (EC 3.2.1.20, 3.2.1.74), encoded by CLLMHNFB_01086 or CLLMHNFB_03022.
- H2O + Maltotetraose => D-Glucose + Maltotriose in the cytosol. Maltodextrin glucosidase (maltotetraose), encoded by CLLMHNFB_01086 or CLLMHNFB_03022.
- H2O + Maltotriose => D-Glucose + Maltose in the cytosol. Maltodextrin glucosidase (maltotriose) (EC 3.2.1.20), encoded by CLLMHNFB_01086 or CLLMHNFB_03022.
- H2O + Trehalose => 2 D-Glucose in the cytosol. Alpha,alpha-trehalase (EC 3.2.1.28), encoded by CLLMHNFB_02090.
- Phosphate + Trehalose => D-Glucose 1-phosphate + D-Glucose in the cytosol. TREP, encoded by CLLMHNFB_02822.
- Alpha-D-Galactose 1-phosphate + UDPglucose <=> D-Glucose 1-phosphate + UDPgalactose in the cytosol. UDPglucose--hexose-1-phosphate uridylyltransferase (EC 2.7.7.12), encoded by CLLMHNFB_00113.
- UDPglucose <=> UDPgalactose in the cytosol. UDPglucose 4-epimerase (EC 5.1.3.2), encoded by CLLMHNFB_00114 or CLLMHNFB_02318 or CLLMHNFB_04226.
- 1,4-alpha-D-glucan => Maltohexaose in the periplasm. Alpha-amylase (periplasm), encoded by CLLMHNFB_02035.
- Arbutin 6-phosphate + H2O => D-Glucose 6-phosphate + Hydroquinone in the cytosol. Arbutin 6-phosphate glucohydrolase (EC 3.2.1.86), encoded by CLLMHNFB_01439 or CLLMHNFB_03787 or CLLMHNFB_04010.
- N-acetylmuramate 6-phosphate + H2O => N-Acetyl-D-glucosamine 6-phosphate + D-Lactate in the cytosol. N-acetylmuramate 6-phosphate hydrolase (EC 4.2.1.126), encoded by CLLMHNFB_03560.
- N-Acetyl-D-glucosamine 6-phosphate + H2O => Acetate + D-Glucosamine 6-phosphate in the cytosol. N-acetylglucosamine-6-phosphate deacetylase (EC 3.5.1.25), encoded by CLLMHNFB_00011 or CLLMHNFB_02251.
- D-Glucosamine 6-phosphate + H2O => D-Fructose 6-phosphate + Ammonium in the cytosol. Glucosamine-6-phosphate deaminase (EC 3.5.99.6), encoded by CLLMHNFB_00012 or CLLMHNFB_01440.
- N-Acetyl-D-mannosamine 6-phosphate <=> N-Acetyl-D-glucosamine 6-phosphate in the cytosol. N-acetylmannosamine 6-phosphate epimerase (EC 5.1.3.9), encoded by CLLMHNFB_03152.
- N-Acetylneuraminate => N-Acetyl-D-mannosamine + Pyruvate in the cytosol. N-Acetylneuraminate lyase (EC 4.1.3.3), encoded by CLLMHNFB_03154.
- N-Acetyl-D-mannosamine + ATP => N-Acetyl-D-mannosamine 6-phosphate + ADP + H+ in the cytosol. N-acetyl-D-mannosamine kinase (EC 2.7.1.60), encoded by CLLMHNFB_03151 or CLLMHNFB_03579.
- Adenosine + H2O => Adenine + D-Ribose in the cytosol. Adenosine hydrolase (EC 3.2.2.1, 3.2.2.7, 3.2.2.8), encoded by CLLMHNFB_01648.
- ATP + D-Ribose => ADP + H+ + Alpha-D-Ribose 5-phosphate in the cytosol. Ribokinase (EC 2.7.1.15), encoded by CLLMHNFB_00990 or CLLMHNFB_01834 or CLLMHNFB_01908 or CLLMHNFB_02158.
- Alpha-D-Ribose 1-phosphate <=> Alpha-D-Ribose 5-phosphate in the cytosol. Phosphopentomutase (EC 5.4.2.2, 5.4.2.7), encoded by CLLMHNFB_01608 or CLLMHNFB_03027.
- H2O + Alpha-D-Ribose 5-phosphate => Phosphate + D-Ribose in the cytosol. Ribose 5-phosphate phosphatase, encoded by CLLMHNFB_00009 or CLLMHNFB_00196 or CLLMHNFB_01879 or CLLMHNFB_02329 or CLLMHNFB_04170.
- Butanol + NAD+ <=> Butanal + H+ + NADH in the cytosol. Alcohol dehydrogenase (butanol) (EC 1.1.1.-), encoded by CLLMHNFB_04112 or CLLMHNFB_04358.
- Butanal + H2O + NAD+ => Butyrate (n-C4:0) + 2 H+ + NADH in the cytosol. Aldehyde dehydrogenase (butanal, NAD), no gene assigned.
- Acetyl-CoA + Butyrate (n-C4:0) => Acetate + Butanoyl-CoA in the cytosol. Acetyl-CoA:butyrate-CoA transferase (EC 2.8.3.8), encoded by CLLMHNFB_02673 or (CLLMHNFB_02387 and CLLMHNFB_02388).
- H2O + NAD+ + Phenylacetaldehyde <=> 2 H+ + NADH + Phenylacetic acid in the cytosol. Aldehyde dehydrogenase (phenylacetaldehyde, NAD) (EC 1.2.1.39, 1.2.1.5), no gene assigned.
- Allantoate + 2 H2O + 2 H+ => CO2 + 2 Ammonium + (-)-Ureidoglycolate in the cytosol. Allantoate amidohydrolase (EC 3.5.3.9), encoded by CLLMHNFB_02741.
- D-Altronate => 2-Dehydro-3-deoxy-D-gluconate + H2O in the cytosol. Altronate hydrolase (EC 4.2.1.7), encoded by CLLMHNFB_00974 or CLLMHNFB_00975 or CLLMHNFB_03036.
- 2-Dehydro-3-deoxy-D-gluconate + ATP => 2-Dehydro-3-deoxy-D-gluconate 6-phosphate + ADP + H+ in the cytosol. 2-dehydro-3-deoxygluconokinase (EC 2.7.1.178, 2.7.1.45), encoded by CLLMHNFB_02053 or CLLMHNFB_02078.
- D Arabinose <=> D-Ribulose in the cytosol. L-fucose isomerase (EC 5.3.1.3), encoded by CLLMHNFB_03884.
- L-Arabinose <=> L-Ribulose in the cytosol. L-arabinose isomerase (EC 5.3.1.4, 5.3.1.5), encoded by CLLMHNFB_01690.
- ATP + L-Ribulose => ADP + H+ + L-Ribulose 5-phosphate in the cytosol. L-ribulokinase (L-ribulose) (EC 2.7.1.16), encoded by CLLMHNFB_01691.
- L-Ribulose 5-phosphate <=> D-Xylulose 5-phosphate in the cytosol. L-ribulose-phosphate 4-epimerase (EC 5.1.3.4), encoded by CLLMHNFB_01393 or CLLMHNFB_01689.
- L-Arginine + H2O => L-Citrulline + Ammonium in the cytosol. Arginine deiminase (EC 3.5.3.6), encoded by CLLMHNFB_01475.
- L-ascorbate-6-phosphate + H2O => 3-keto-L-gulonate-6-phosphate + H+ in the cytosol. L-ascorbate 6-phosphate lactonase (EC 3.1.1.-), encoded by CLLMHNFB_01387.
- 3-keto-L-gulonate-6-phosphate + H+ => CO2 + L-Xylulose 5-phosphate in the cytosol. 3-keto-L-gulonate 6-phosphate decarboxylase (EC 4.1.1.85), encoded by CLLMHNFB_01391.
- L-Xylulose 5-phosphate => L-Ribulose 5-phosphate in the cytosol. L-xylulose 5-phosphate 3-epimerase (EC 5.-.-.-, 5.1.3.22), encoded by CLLMHNFB_01392.
- 6-Phospho-beta-D-glucosyl-(1,4)-D-glucose + H2O => D-Glucose 6-phosphate + D-Glucose in the cytosol. 6-phospho-beta-glucosidase, encoded by CLLMHNFB_00665 or CLLMHNFB_01439 or CLLMHNFB_04010.
- Cyclic diguanosine monophosphate + H2O => 5-Phosphoguanylyl(3->5)guanosine + H+ in the cytosol. 3,5-cyclic-nucleotide phosphodiesterase, encoded by CLLMHNFB_01259 or CLLMHNFB_02075 or CLLMHNFB_02079 or CLLMHNFB_02389 or CLLMHNFB_02433 or CLLMHNFB_02545 or CLLMHNFB_02546 or CLLMHNFB_02846 or CLLMHNFB_03569 or CLLMHNFB_03627 or CLLMHNFB_03979 or CLLMHNFB_04417.
- Trans-Cinnamate + H+ + NADH + O2 => Cis-3-(3-carboxyethenyl)-3,5-cyclohexadiene-1,2-diol + NAD+ in the cytosol. Cinnamate dioxygenase (EC 1.14.12.19), encoded by CLLMHNFB_03573 and CLLMHNFB_03575 and CLLMHNFB_03576 and CLLMHNFB_03577.
- Cis-3-(3-carboxyethenyl)-3,5-cyclohexadiene-1,2-diol + NAD+ => 2,3-dihydroxicinnamic acid + H+ + NADH in the cytosol. 2,3-dihydroxycinnamate dehydrogenase (EC 1.3.1.87), encoded by CLLMHNFB_03574.
- Cytidine + H2O => Cytosine + D-Ribose in the cytosol. Cytidine hydrolase (EC 3.2.2.3, 3.2.2.8), encoded by CLLMHNFB_00764 or CLLMHNFB_01353 or CLLMHNFB_01648.
- 2,3-diaminopropionate + H2O + H+ => 2 Ammonium + Pyruvate in the cytosol. 2,3-diaminopropionate amonnia lyase (EC 4.3.1.15), encoded by CLLMHNFB_04234.
- Diacetylchitobiose-6-phosphate + H2O => N-Acetyl-D-glucosamine 6-phosphate + N-Acetyl-D-glucosamine in the cytosol. Diacetylchitobiose-6-phosphate hydrolase, encoded by CLLMHNFB_00665.
- 2,5-diketo-D-gluconate + H+ + NADPH => 2-Dehydro-L-gulonate + NADP+ in the cytosol. 2,5-diketo-D-gluconate reductase, encoded by CLLMHNFB_00861 or CLLMHNFB_02939.
- 2-Dehydro-L-gulonate + H+ + NADH => D-Gluconate + NAD+ in the cytosol. 2-Dehydro-L-gulonate reductase to gluconate (NADH), encoded by CLLMHNFB_02051.
- 2-Dehydro-L-gulonate + H+ + NADPH => D-Gluconate + NADP+ in the cytosol. 2-Dehydro-L-gulonate reductase to gluconate (NADPH), encoded by CLLMHNFB_02051.
- 2-Dehydro-L-gulonate + H+ + NADH => L-Idonate + NAD+ in the cytosol. 2-dehydro-L-gulonate reductase (NADH), encoded by CLLMHNFB_02051.
- 2-Dehydro-L-gulonate + H+ + NADPH => L-Idonate + NADP+ in the cytosol. 2-dehydro-L-gulonate reductase (NADPH), encoded by CLLMHNFB_02051.
- 2,5-diketo-D-gluconate + H+ + NADH => 5-Dehydro-D-gluconate + NAD+ in the cytosol. 2,5-diketo-D-gluconate reductase (NADH), encoded by CLLMHNFB_02051.
- 2,5-diketo-D-gluconate + H+ + NADPH => 5-Dehydro-D-gluconate + NADP+ in the cytosol. 2,5-diketo-D-gluconate reductase (NADPH) (EC 1.1.1.215), encoded by CLLMHNFB_02051.
- ATP + Deoxyribose => 2-Deoxy-D-ribose 5-phosphate + ADP + H+ in the cytosol. Deoxyribokinase (EC 2.7.1.15), encoded by CLLMHNFB_00990 or CLLMHNFB_01908.
- 2-Deoxy-D-ribose 5-phosphate => Acetaldehyde + Glyceraldehyde 3-phosphate in the cytosol. Deoxyribose-phosphate aldolase (EC 4.1.2.4), encoded by CLLMHNFB_00989 or CLLMHNFB_01606.
- 2-Deoxy-D-ribose 1-phosphate <=> 2-Deoxy-D-ribose 5-phosphate in the cytosol. Phosphopentomutase 2 (deoxyribose) (EC 5.4.2.7), encoded by CLLMHNFB_01608.
- D-tartrate => H2O + Oxaloacetate in the cytosol. D(-)-tartrate dehydratase (EC 4.2.1.81), encoded by CLLMHNFB_02588 or CLLMHNFB_03928 or CLLMHNFB_04610.
- D-Xylonate <=> 2-dehydro-3-deoxy-D-arabinonate + H2O in the cytosol. D-xylonate dehydratase, encoded by CLLMHNFB_04347.
- D-Fructose 1-phosphate + H2O => D-Fructose + Phosphate in the cytosol. D-fructose 1-phosphate phosphatase, encoded by CLLMHNFB_00196 or CLLMHNFB_01879 or CLLMHNFB_02329 or CLLMHNFB_04170.
- L-Fucose <=> L-fuculose in the cytosol. L-fucose isomerase (EC 5.3.1.3), encoded by CLLMHNFB_03884.
- ATP + L-fuculose => ADP + L-Fuculose 1-phosphate + H+ in the cytosol. L-fuculokinase (EC 2.7.1.51), encoded by CLLMHNFB_03883.
- H2O + Sucrose 6-phosphate => D-Fructose + D-Glucose 6-phosphate in the cytosol. Beta-fructofuranosidase (EC 3.2.1.26), encoded by CLLMHNFB_00983.
- ATP + D-Fructose 1-phosphate => ADP + D-Fructose 1,6-bisphosphate + H+ in the cytosol. Fructose-1-phosphate kinase (EC 2.7.1.56), encoded by CLLMHNFB_02447.
- ATP + Fructoselysine => ADP + Fructoselysine Phosphate + H+ in the cytosol. Fructoselysine Kinase, no gene assigned.
- Glycerol 2-phosphate + H2O => Glycerol + Phosphate in the cytosol. Glycerol-2-phosphate phosphatase (EC 3.1.3.19), encoded by CLLMHNFB_03593.
- Glycerol 2-phosphate + H2O => Glycerol + Phosphate in the periplasm. Glycerol 2-phosphate phosphatase (periplasmic) (EC 3.1.3.19), encoded by CLLMHNFB_01068 or CLLMHNFB_04422.
- D-Galactarate => 5-Dehydro-4-deoxy-D-glucarate + H2O in the cytosol. Galactarate dehydratase (EC 4.2.1.42), encoded by CLLMHNFB_02702 or CLLMHNFB_03067.
- 5-Dehydro-4-deoxy-D-glucarate => 2-Hydroxy-3-oxopropanoate + Pyruvate in the cytosol. 5-dehydro-4-deoxyglucarate aldolase (EC 4.1.2.20), encoded by CLLMHNFB_03064.
- Hydroxypyruvate <=> 2-Hydroxy-3-oxopropanoate in the cytosol. Hydroxypyruvate isomerase (EC 5.3.1.22), encoded by CLLMHNFB_00067 or CLLMHNFB_02824.
- 2-Hydroxy-3-oxopropanoate + H+ + NADH <=> (R)-Glycerate + NAD+ in the cytosol. Tartronate semialdehyde reductase (EC 1.1.1.60), encoded by CLLMHNFB_03063.
- L-Galactonate + NAD+ => H+ + NADH + D-Tagaturonate in the cytosol. L-galactonate oxidoreductase (EC 1.1.1.), encoded by CLLMHNFB_01575.
- D-Galacturonate <=> D-Tagaturonate in the cytosol. Glucuronate isomerase (D-galacturonate) (EC 5.3.1.12), encoded by CLLMHNFB_00972 or CLLMHNFB_03037.
- D-Altronate + NAD+ <=> H+ + NADH + D-Tagaturonate in the cytosol. Tagaturonate reductase (EC 1.1.1.58), encoded by CLLMHNFB_02655.
- D-Galactonate => 2-Dehydro-3-deoxy-D-galactonate + H2O in the cytosol. Galactonate dehydratase (EC 4.2.1.140, 4.2.1.6), encoded by CLLMHNFB_02628.
- 2-Dehydro-3-deoxy-D-galactonate + ATP => 2-Dehydro-3-deoxy-D-galactonate 6-phosphate + ADP + H+ in the cytosol. 2-dehydro-3-deoxygalactonokinase (EC 2.7.1.178, 2.7.1.58), encoded by CLLMHNFB_04360.
- Beta D-Galactose => D-Galactose in the periplasm. Aldose-1-epimerase (EC 5.1.3.3), encoded by CLLMHNFB_00111.
- H2O + Melibiose => D-Galactose + D-Glucose in the cytosol. A-galactosidase (melibiose) (EC 3.2.1.22), encoded by CLLMHNFB_01086 or CLLMHNFB_01755 or CLLMHNFB_04614.
- ATP + D-Galactose <=> ADP + Alpha-D-Galactose 1-phosphate + H+ in the cytosol. Galactokinase (EC 2.7.1.6), encoded by CLLMHNFB_00112 or CLLMHNFB_04789.
- D-Glucarate => 5-Dehydro-4-deoxy-D-glucarate + H2O in the cytosol. Glucarate dehydratase (EC 4.2.1.40), encoded by CLLMHNFB_03905 or CLLMHNFB_03906.
- Galactitol 1-phosphate + NAD+ <=> H+ + NADH + D-Tagatose 6-phosphate in the cytosol. Galactitol-1-phosphate dehydrogenase (EC 1.1.1.251), encoded by CLLMHNFB_00625 or CLLMHNFB_03073.
- ATP + D-Tagatose 6-phosphate => ADP + H+ + D-Tagatose 1,6-biphosphate in the cytosol. Phosphofructokinase (EC 2.7.1.11, 2.7.1.144, 2.7.1.56), encoded by CLLMHNFB_00673 or CLLMHNFB_03069 or CLLMHNFB_04088.
- L-gulonate + 2 NAD+ => D-Fructuronate + 2 NADH in the cytosol. L-gulonate reductase (EC 1.1.1.380), no gene assigned.
- D-Glucuronate <=> D-Fructuronate in the cytosol. Glucuronate isomerase (D-glucuronate) (EC 5.3.1.12), encoded by CLLMHNFB_00972 or CLLMHNFB_03037.
- D-Mannonate + NAD+ <=> D-Fructuronate + H+ + NADH in the cytosol. Mannonate oxidoreductase (EC 1.1.1.57), encoded by CLLMHNFB_01541 or CLLMHNFB_02437 or CLLMHNFB_02630.
- 3-Phosphohydroxypyruvate + H2O => Hydroxypyruvate + Phosphate in the cytosol. 3-phosphohydroxypyruvate phosphatase, encoded by CLLMHNFB_03257.
- H+ + Hydroxypyruvate + NADH => (R)-Glycerate + NAD+ in the cytosol. Hydroxypyruvate reductase (NADH) (EC 1.1.1.26, 1.1.1.29, 1.1.1.81), encoded by CLLMHNFB_00423 or CLLMHNFB_02051.
- H+ + Hydroxypyruvate + NADPH => (R)-Glycerate + NADP+ in the cytosol. Hydroxypyruvate reductase (NADPH) (EC 1.1.1.79, 1.1.1.81), encoded by CLLMHNFB_00423 or CLLMHNFB_02051.
- 2-Inosose + H+ + NADPH => Myo-Inositol + NADP+ in the cytosol. Ketoinositol reductase, encoded by CLLMHNFB_01419 or CLLMHNFB_02162.
- H2O + Lactose => D-Galactose + D-Glucose in the cytosol. B-galactosidase (EC 3.2.1.108, 3.2.1.23), encoded by CLLMHNFB_01034 or CLLMHNFB_03018.
- H2O + Lactose => D-Galactose + D-Glucose in the periplasm. B-galactosidase (EC 3.2.1.108, 3.2.1.23), encoded by CLLMHNFB_02490.
- L-Lyxose => L-Xylulose in the cytosol. Lyxose isomerase (EC 5.3.1.-), encoded by CLLMHNFB_04110.
- ATP + L-Xylulose => ADP + H+ + L-Xylulose 5-phosphate in the cytosol. L-xylulokinase (EC 2.7.1.53), encoded by CLLMHNFB_01691.
- D-Malate + NAD+ => CO2 + NADH + Pyruvate in the cytosol. Malate decarboxylating oxidoreductase (decarboxylating) (EC 1.1.1.83), encoded by CLLMHNFB_03243.
- H2O + 2(alpha-D-Mannosyl-6-phosphate)-D-glycerate => (R)-Glycerate + D-Mannose 6-phosphate in the cytosol. 2-O-alpha-mannosyl-6-phosphate-D-glycerate hydrolase (EC 3.2.1.170), encoded by CLLMHNFB_00062.
- H2O + D-Mannose 6-phosphate => D-Mannose + Phosphate in the cytosol. Mannose 6-phosphate phosphatase, encoded by CLLMHNFB_00196 or CLLMHNFB_00670 or CLLMHNFB_01879 or CLLMHNFB_04492.
- D-Mannose 1-phosphate <=> D-Mannose 6-phosphate in the cytosol. Phosphomannomutase (EC 5.4.2.8), encoded by CLLMHNFB_03027.
- H2O + 1-O-methyl-Beta-D-glucuronate => D-Glucuronate + Methanol in the cytosol. 1-O-Methyl-Beta-D-glucuronidase, no gene assigned.
- Methanol + NAD+ <=> Formaldehyde + H+ + NADH in the cytosol. Alcohol dehydrogenase (methanol) (EC 1.1.1.244), encoded by CLLMHNFB_04358.
- D-Mannonate => 2-Dehydro-3-deoxy-D-gluconate + H2O in the cytosol. D-mannonate hydrolyase (EC 4.2.1.8), encoded by CLLMHNFB_01540 or CLLMHNFB_02438.
- 2-Oxobutanoate + CoA => Formate + Propanoyl-CoA in the cytosol. 2-Oxobutanoate formate lyase (EC 2.3.1.54), encoded by CLLMHNFB_01604 or (CLLMHNFB_00304 and CLLMHNFB_00305) or (CLLMHNFB_00304 and CLLMHNFB_03056) or (CLLMHNFB_00304 and CLLMHNFB_00305 and CLLMHNFB_03542).
- H+ + NADPH + O2 + Phenylacetyl-CoA => H2O + NADP+ + Ring 1,2-epoxyphenylacetyl-CoA in the cytosol. Ring 1,2-phenylacetyl-CoA epoxidase (NADPH), no gene assigned.
- Ring 1,2-epoxyphenylacetyl-CoA <=> 2-oxepin-2(3H)-ylideneacetyl-CoA in the cytosol. Ring 1,2-epoxyphenylacetyl-CoA isomerase (oxepin-CoA forming), no gene assigned.
- 2-oxepin-2(3H)-ylideneacetyl-CoA + 2 H2O + NADP+ => 3-oxo-5,6-dehydrosuberyl-CoA + 2 H+ + NADPH in the cytosol. Oxepin-CoA hydrolase/ 3-oxo-5,6-dehydrosuberyl-CoA semialdehyde dehydrogenase (NADP+), no gene assigned.
- 3-oxo-5,6-dehydrosuberyl-CoA + CoA => 2,3-dehydroadipyl-CoA + Acetyl-CoA in the cytosol. 3-oxo-5,6-dehydrosuberyl-CoA thiolase (EC 2.3.1.223), no gene assigned.
- 2,3-dehydroadipyl-CoA + H2O <=> (3S)-3-Hydroxyadipyl-CoA in the cytosol. 2,3-dehydroadipyl-CoA hydratase (EC 4.2.1.17), encoded by CLLMHNFB_02285 or CLLMHNFB_04471.
- (3S)-3-Hydroxyadipyl-CoA + NAD+ <=> H+ + NADH + 3-Oxoadipyl-CoA in the cytosol. 3-hydroxyadipyl-CoA dehydrogenase (NAD+) (EC 1.1.1.157, 1.1.1.35), no gene assigned.
- Acetoacetate + Acetyl-CoA => Acetoacetyl-CoA + Acetate in the cytosol. Acetyl-CoA:acetoacetyl-CoA transferase (EC 2.8.3.8, 2.8.3.9), encoded by CLLMHNFB_00790 or (CLLMHNFB_02387 and CLLMHNFB_02388).
- Acetyl-CoA + Hexanoate (n-C6:0) => Acetate + Hexanoyl-CoA (n-C6:0CoA) in the cytosol. Acetyl-CoA:hexanoate-CoA transferase (EC 2.8.3.8), encoded by CLLMHNFB_02673 or (CLLMHNFB_02387 and CLLMHNFB_02388).
- 2-Phosphoglycolate + H2O => Glycolate + Phosphate in the cytosol. Phosphoglycolate phosphatase (EC 3.1.3.18), encoded by CLLMHNFB_02213.
- Glycolate + Menaquinone 8 => Glyoxylate + Menaquinol 8 in the cytosol. Glycolate oxidase, encoded by CLLMHNFB_00798.
- H+ + D-Lactaldehyde + NADPH => (R)-Propane-1,2-diol + NADP+ in the cytosol. Propane-1,2-diol:NADP+ 1-oxidoreductase (EC 1.1.1), no gene assigned.
- H+ + NADH + O2 + Phenylpropanoate => Cis-3-(3-carboxyethyl)-3,5-cyclohexadiene-1,2-diol + NAD+ in the cytosol. Phenylpropanoate Dioxygenase (EC 1.14.12.19), encoded by CLLMHNFB_03573 and CLLMHNFB_03575 and CLLMHNFB_03576 and CLLMHNFB_03577.
- Cis-3-(3-carboxyethyl)-3,5-cyclohexadiene-1,2-diol + NAD+ => 3-(2,3-Dihydroxyphenyl)propanoate + H+ + NADH in the cytosol. 2,3-dihydroxyphenylpropionate dehydrogenase (EC 1.3.1.87), encoded by CLLMHNFB_03574.
- ATP + Alpha-D-Ribose 1-phosphate => ADP + H+ + D-Ribose 1,5-bisphosphate in the cytosol. Ribose 1-phosphokinase, no gene assigned.
- ATP + D-Ribose 1,5-bisphosphate => ADP + 5-Phospho-alpha-D-ribose 1-diphosphate in the cytosol. Ribose-1,5-bisphosphokinase (EC 2.7.4.23), encoded by CLLMHNFB_04641.
- H2O + Alpha-D-Ribose 5-phosphate => Phosphate + D-Ribose in the periplasm. Ribose 5-phosphate phosphatase, encoded by CLLMHNFB_01068 or CLLMHNFB_04422.
- L-Rhamnose <=> L-Rhamnulose in the cytosol. L-rhamnose isomerase (EC 5.3.1.14), encoded by CLLMHNFB_04110.
- ATP + L-Rhamnulose => ADP + H+ + L-Rhamnulose 1-phosphate in the cytosol. Rhamnulokinase (EC 2.7.1.5), encoded by CLLMHNFB_04109.
- H2O + D-Ribulose 5-phosphate => Phosphate + D-Ribulose in the cytosol. Ribulose-5-Phosphate Phosphatase, encoded by CLLMHNFB_02329.
- H2O + Sucrose => D-Fructose + D-Glucose in the cytosol. Sucrose hydrolyzing enzyme (EC 2.4.1.10, 2.4.1.4, 2.4.1.9, 3.2.1.10, 3.2.1.20, 3.2.1.26, 3.2.1.48), encoded by CLLMHNFB_00983 or CLLMHNFB_00985 or CLLMHNFB_03022.
- ATP + D-Tagatose-1-phosphate => ADP + 3 H+ + D-Tagatose 1,6-biphosphate in the cytosol. D Tagatose 1 phosphate kinase, encoded by CLLMHNFB_00673.
- L-tartrate => H2O + Oxaloacetate in the cytosol. L(+)-tartrate dehydratase (EC 4.2.1.32), encoded by CLLMHNFB_02978 or (CLLMHNFB_02977 and CLLMHNFB_02978).
- 2-Oxoglutarate + O2 + Taurine => Aminoacetaldehyde + CO2 + H+ + Sulfite + Succinate in the cytosol. Taurine dioxygenase (EC 1.14.11.17), encoded by CLLMHNFB_01055.
- Ubiquinone-8 + Tricarballylate => Cis-Aconitate + Ubiquinol-8 in the cytosol. Tricarballylate oxidase, encoded by CLLMHNFB_00021 and CLLMHNFB_00022.
- H2O + Trehalose => 2 D-Glucose in the periplasm. Alpha,alpha-trehalase (periplasm) (EC 3.2.1.28), encoded by CLLMHNFB_03223.
- H2O + UDP-N-acetyl-D-galactosamine => N-Acetyl-D-galactosamine 1-phosphate + 2 H+ + UMP in the periplasm. UDP-N-acetyl-D-galactosamine pyrophosphohydrolase (periplasm) (EC 3.6.1.45), encoded by CLLMHNFB_01184.
- N-Acetyl-D-galactosamine 1-phosphate + H2O => N-Acetyl-D-galactosamine + Phosphate in the periplasm. N-acetyl-D-galactosamine 1-phosphatase (periplasm) (EC 3.1.3.10), no gene assigned.
- H2O + UDP-N-acetyl-D-glucosamine => N-Acetyl-D-glucosamine 1-phosphate + 2 H+ + UMP in the periplasm. UDP-N-acetyl-D-glucosamine pyrophosphohydrolase (periplasm) (EC 3.6.1.45), encoded by CLLMHNFB_01184.
- N-Acetyl-D-glucosamine 1-phosphate + H2O => N-Acetyl-D-glucosamine + Phosphate in the periplasm. N-acetyl-D-glucosamine 1-phosphatase (periplasm) (EC 3.1.3.10), no gene assigned.
- H2O + UDPgalactose => Alpha-D-Galactose 1-phosphate + 2 H+ + UMP in the periplasm. UDPgalactose pyrophosphohydrolase (EC 3.6.1.45), encoded by CLLMHNFB_01184.
- Alpha-D-Galactose 1-phosphate + H2O => D-Galactose + Phosphate in the periplasm. D-galactose 1-phosphatase (EC 3.1.3.94), encoded by CLLMHNFB_00406.
- H2O + UDPglucose => D-Glucose 1-phosphate + 2 H+ + UMP in the periplasm. UDPglucose pyrophosphohydrolase (EC 3.6.1.45, 3.6.1.8, 3.6.1.9), encoded by CLLMHNFB_01184.
- H2O + UDP-D-glucuronate => D-Glucuronate 1-phosphate + 2 H+ + UMP in the periplasm. UDP-D-glucuronate pyrophosphohydrolase (periplasm), encoded by CLLMHNFB_01184.
- D-Glucuronate 1-phosphate + H2O => D-Glucuronate + Phosphate in the periplasm. Glucuronate 1-phosphate phosphatase (periplasm), no gene assigned.
- H2O + Uridine => D-Ribose + Uracil in the cytosol. Uridine hydrolase (EC 3.2.2.3), encoded by CLLMHNFB_00764 or CLLMHNFB_01353 or CLLMHNFB_01648.
- FAD + Pentanoyl-CoA <=> FADH2 + Pent-2-enoyl-CoA in the cytosol. Acyl-CoA dehydrogenase (pentanoyl-CoA), no gene assigned.
- D-Xylose <=> D-Xylulose in the cytosol. Xylose isomerase (EC 5.3.1.5), encoded by CLLMHNFB_02038.
- ATP + D-Xylulose => ADP + H+ + D-Xylulose 5-phosphate in the cytosol. Xylulokinase (EC 2.7.1.17), encoded by CLLMHNFB_01691 or CLLMHNFB_02039.
- Gamma-glutamyl-gamma-butyraldehyde + H2O + NADP+ <=> Gamma-glutamyl-gamma aminobutyric acid + 2 H+ + NADPH in the cytosol. Gamma-glutamyl-gamma aminobutyric acid dehydrogenase (EC 1.2.1.-), encoded by CLLMHNFB_01006.
- Gamma-glutamyl-gamma aminobutyric acid + H2O => 4-Aminobutanoate + L-Glutamate in the cytosol. Gamma-glutamyl-gamma-aminobutyric acid hydrolase (EC 3.5.1.94), encoded by CLLMHNFB_01008.
- ATP + L-Glutamate + Putrescine => ADP + Gamma-glutamyl-putrescine + H+ + Phosphate in the cytosol. Gamma glutamyl putrescine synthase (EC 6.3.1.11), encoded by CLLMHNFB_01009.
- Gamma-glutamyl-putrescine + H2O + O2 => Gamma-glutamyl-gamma-butyraldehyde + Hydrogen peroxide + Ammonium in the cytosol. Gamma glutamyl putrescine oxidase, encoded by CLLMHNFB_01005.

Genes: CLLMHNFB_03487, CLLMHNFB_02938, CLLMHNFB_04097, CLLMHNFB_04346, CLLMHNFB_02051, CLLMHNFB_01041, CLLMHNFB_00976, CLLMHNFB_01493, CLLMHNFB_03739, CLLMHNFB_03423, CLLMHNFB_02035, CLLMHNFB_01439, CLLMHNFB_03787, CLLMHNFB_04010, CLLMHNFB_00790, CLLMHNFB_02387, CLLMHNFB_02388, CLLMHNFB_01031, CLLMHNFB_04403, CLLMHNFB_03560, CLLMHNFB_03154, CLLMHNFB_01648, CLLMHNFB_00011, CLLMHNFB_02251, CLLMHNFB_04358, CLLMHNFB_02756, CLLMHNFB_02892, CLLMHNFB_04112, CLLMHNFB_01006, CLLMHNFB_01205, CLLMHNFB_01496, CLLMHNFB_02028, CLLMHNFB_02305, CLLMHNFB_04170, CLLMHNFB_02741, CLLMHNFB_00974, CLLMHNFB_00975, CLLMHNFB_03036, CLLMHNFB_02182, CLLMHNFB_03152, CLLMHNFB_03151, CLLMHNFB_03579, CLLMHNFB_03884, CLLMHNFB_01690, CLLMHNFB_01475, CLLMHNFB_01387, CLLMHNFB_00665, CLLMHNFB_02673, CLLMHNFB_01259, CLLMHNFB_02075, CLLMHNFB_02079, CLLMHNFB_02389, CLLMHNFB_02433, CLLMHNFB_02545, CLLMHNFB_02546, CLLMHNFB_02846, CLLMHNFB_03569, CLLMHNFB_03627, CLLMHNFB_03979, CLLMHNFB_04417, CLLMHNFB_03573, CLLMHNFB_03575, CLLMHNFB_03576, CLLMHNFB_03577, CLLMHNFB_00764, CLLMHNFB_01353, CLLMHNFB_04234, CLLMHNFB_04360, CLLMHNFB_02053, CLLMHNFB_02078, CLLMHNFB_04361, CLLMHNFB_02285, CLLMHNFB_04471, CLLMHNFB_04055, CLLMHNFB_03220, CLLMHNFB_03221, CLLMHNFB_03222, CLLMHNFB_03699, CLLMHNFB_03700, CLLMHNFB_03574, CLLMHNFB_01042, CLLMHNFB_02372, CLLMHNFB_00861, CLLMHNFB_02939, CLLMHNFB_00990, CLLMHNFB_01908, CLLMHNFB_00989, CLLMHNFB_01606, CLLMHNFB_02588, CLLMHNFB_03928, CLLMHNFB_04610, CLLMHNFB_04347, CLLMHNFB_00196, CLLMHNFB_01879, CLLMHNFB_02329, CLLMHNFB_04492, CLLMHNFB_03883, CLLMHNFB_00069, CLLMHNFB_03890, CLLMHNFB_00983, CLLMHNFB_02447, CLLMHNFB_03593, CLLMHNFB_01068, CLLMHNFB_04422, CLLMHNFB_02010, CLLMHNFB_00009, CLLMHNFB_00012, CLLMHNFB_01440, CLLMHNFB_00406, CLLMHNFB_02702, CLLMHNFB_03067, CLLMHNFB_01575, CLLMHNFB_02628, CLLMHNFB_00112, CLLMHNFB_04789, CLLMHNFB_00111, CLLMHNFB_01086, CLLMHNFB_01755, CLLMHNFB_04614, CLLMHNFB_00670, CLLMHNFB_01008, CLLMHNFB_01005, CLLMHNFB_01009, CLLMHNFB_03064, CLLMHNFB_03905, CLLMHNFB_03906, CLLMHNFB_00625, CLLMHNFB_03073, CLLMHNFB_01304, CLLMHNFB_03007, CLLMHNFB_04057, CLLMHNFB_00798, CLLMHNFB_01277, CLLMHNFB_04079, CLLMHNFB_01495, CLLMHNFB_02165, CLLMHNFB_01864, CLLMHNFB_00972, CLLMHNFB_03037, CLLMHNFB_00987, CLLMHNFB_01078, CLLMHNFB_04389, CLLMHNFB_04474, CLLMHNFB_01043, CLLMHNFB_01046, CLLMHNFB_00067, CLLMHNFB_02824, CLLMHNFB_03257, CLLMHNFB_00423, CLLMHNFB_01494, CLLMHNFB_01419, CLLMHNFB_02162, CLLMHNFB_01391, CLLMHNFB_01034, CLLMHNFB_03018, CLLMHNFB_02490, CLLMHNFB_02764, CLLMHNFB_03891, CLLMHNFB_04110, CLLMHNFB_02020, CLLMHNFB_02098, CLLMHNFB_03243, CLLMHNFB_01655, CLLMHNFB_02587, CLLMHNFB_01541, CLLMHNFB_02437, CLLMHNFB_02630, CLLMHNFB_00062, CLLMHNFB_01030, CLLMHNFB_01028, CLLMHNFB_01029, CLLMHNFB_01753, CLLMHNFB_03022, CLLMHNFB_02181, CLLMHNFB_03806, CLLMHNFB_03804, CLLMHNFB_01540, CLLMHNFB_02438, CLLMHNFB_02829, CLLMHNFB_01604, CLLMHNFB_00304, CLLMHNFB_00305, CLLMHNFB_03056, CLLMHNFB_03542, CLLMHNFB_01044, CLLMHNFB_03181, CLLMHNFB_00673, CLLMHNFB_03069, CLLMHNFB_04088, CLLMHNFB_02213, CLLMHNFB_00029, CLLMHNFB_02821, CLLMHNFB_03027, CLLMHNFB_02326, CLLMHNFB_03057, CLLMHNFB_03507, CLLMHNFB_03807, CLLMHNFB_03490, CLLMHNFB_03491, CLLMHNFB_03492, CLLMHNFB_03493, CLLMHNFB_03494, CLLMHNFB_01608, CLLMHNFB_02325, CLLMHNFB_03497, CLLMHNFB_04641, CLLMHNFB_01834, CLLMHNFB_02158, CLLMHNFB_01691, CLLMHNFB_01393, CLLMHNFB_01689, CLLMHNFB_04109, CLLMHNFB_04111, CLLMHNFB_04021, CLLMHNFB_00985, CLLMHNFB_02655, CLLMHNFB_02978, CLLMHNFB_02977, CLLMHNFB_01055, CLLMHNFB_00021, CLLMHNFB_00022, CLLMHNFB_01961, CLLMHNFB_04388, CLLMHNFB_03068, CLLMHNFB_01459, CLLMHNFB_03379, CLLMHNFB_03378, CLLMHNFB_02090, CLLMHNFB_03223, CLLMHNFB_02822, CLLMHNFB_03063, CLLMHNFB_01184, CLLMHNFB_00114, CLLMHNFB_02318, CLLMHNFB_04226, CLLMHNFB_00113, CLLMHNFB_01392, CLLMHNFB_02038, CLLMHNFB_02039

Subsystem: Alternate Carbon Metabolism